Organism: Escherichia coli K-12 MG1655
Source: ECMDB

Proteins:
1-acyl-sn-glycerol-3-phosphate acyltransferase (plsC, b3018, P26647); Acyl carrier protein (acpP, b1094, P0A6A8); CDP-diacylglycerol--glycerol-3-phosphate 3-phosphatidyltransferase (pgsA, b1912, P0ABF8); Cardiolipin synthase C (clsC, b1046, P75919); Glycerol-3-phosphate acyltransferase (plsB, b4041, P0A7A7); Glycerol-3-phosphate dehydrogenase [NAD(P)+] (gpsA, b3608, P0A6S7); Phosphatidate cytidylyltransferase (cdsA, b0175, P0ABG1); Phosphatidylserine decarboxylase proenzyme (psd, b4160, P0A8K1)

Metabolites:
CDP-DG(19:1(9Z)/18:1(9Z)); CL(19:0cycv8c/17:0cycw7c/19:0cycv8c/14:0); Carbon dioxide; Coenzyme A; Cytidine monophosphate; Cytidine triphosphate; DG(19:1(9Z)/18:1(9Z)/0:0); Dihydroxyacetone phosphate; Ethanolamine; Glycerol 3-phosphate; Hydrogen ion; LPA(18:1(9Z)/0:0); NADP; NADPH; Octadecenoyl-CoA (N-C18:1CoA); PE(19:0cycw8c/17:0cycw7c); PG(19:0cycv8c/14:0(3-OH)); PGP(18:1(9Z)/18:1(9Z)); PS(19:iso/17:0cycw7c); Pyrophosphate; Stearoyl-CoA

Reactions of these enzymes among the pathway's metabolites:
1. Dihydroxyacetone phosphate + Hydrogen Ion + NADPH => NADP + Glycerol 3-phosphate; enzyme: Glycerol-3-phosphate dehydrogenase [NAD(P)+] (gpsA)
2. DG(19:1(9Z)/18:1(9Z)/0:0) + Hydrogen Ion + Cytidine triphosphate => Pyrophosphate + CDP-DG(19:1(9Z)/18:1(9Z)); enzyme: Phosphatidate cytidylyltransferase (cdsA)
3. CDP-DG(19:1(9Z)/18:1(9Z)) + Glycerol 3-phosphate => Hydrogen Ion + Cytidine monophosphate + PGP(18:1(9Z)/18:1(9Z)); enzyme: CDP-diacylglycerol--glycerol-3-phosphate 3-phosphatidyltransferase (pgsA)

Pathway: phospholipid biosynthesis (CL(19:0cycv8c/17:0cycw7c/19:0cycv8c/14:0)) (PW001407)